tRNA charging in an organism or community that the file does not name
Subsystem of ModelinRefCondition_sqdg181_c (bgoli/cbmpy-dev), a genome-scale metabolic model of an organism or community that the file does not name. It holds 19 reactions.
The model file names no subsystems; reactions are grouped by the subsystem or pathway that their identifiers have in BiGG, VMH, KEGG or MetaCyc, so a group may be only a fragment of its pathway.

reaction | equation | compartment | EC | gene rule | PMID
SERTRS: Seryl-tRNA synthetase | ATP + L-Serine + tRNA(Ser) → Diphosphate + AMP + L-Seryl-tRNA(Ser) | cytosol | 6.1.1.11 | - | -
THRTRS: Threonyl-tRNA synthetase | ATP + L-Threonine + tRNA(Thr) → Diphosphate + AMP + L-Threonyl-tRNA(Thr) | cytosol | 6.1.1.3 | - | -
PROTRS: Prolyl-tRNA synthetase | ATP + L-Proline + tRNA(Pro) → Diphosphate + AMP + L-Prolyl-tRNA(Pro) | cytosol | 6.1.1.15 | - | -
TRPTRS: Tryptophanyl-tRNA synthetase | ATP + L-Tryptophan + tRNA(Trp) → Diphosphate + AMP + L-Tryptophanyl-tRNA(Trp) | cytosol | 6.1.1.2 | - | -
ASPTRS: Aspartyl-tRNA synthetase | ATP + L-Aspartate + tRNA(Asp) → Diphosphate + AMP + L-Aspartyl-tRNA(Asp) | cytosol | 6.1.1.12, 6.1.1.23 | - | -
ALATRS: Alanyl-tRNA synthetase | ATP + L-Alanine + tRNA(Ala) → Diphosphate + AMP + L-Alanyl-tRNA(Ala) | cytosol | 6.1.1.7 | - | -
ASNTRS: Asparaginyl-tRNA synthetase | ATP + L-Asparagine + tRNA(Asn) → Diphosphate + AMP + L-Asparaginyl-tRNA(Asn) | cytosol | 6.1.1.22 | - | -
ARGTRS: Arginyl-tRNA synthetase | ATP + L-Arginine + tRNA(Arg) → Diphosphate + AMP + L-Arginyl-tRNA(Arg) | cytosol | 6.1.1.19 | - | -
LYSTRS: Lysyl-tRNA synthetase | ATP + L-Lysine + tRNA(Lys) → Diphosphate + AMP + L-Lysine-tRNA (Lys) | cytosol | 6.1.1.6 | - | -
ILETRS: Isoleucyl-tRNA synthetase | ATP + L-Isoleucine + tRNA(Ile) → Diphosphate + AMP + L-Isoleucyl-tRNA(Ile) | cytosol | 6.1.1.5 | - | -
LEUTRS: Leucyl-tRNA synthetase | ATP + L-Leucine + tRNA(Leu) → Diphosphate + AMP + L-Leucyl-tRNA(Leu) | cytosol | 6.1.1.4 | - | -
GLYTRS: Glycyl-tRNA synthetase | ATP + Glycine + tRNA(Gly) → Diphosphate + AMP + Glycyl-tRNA(Gly) | cytosol | 6.1.1.14 | - | -
HISTRS: Histidyl-tRNA synthetase | ATP + L-Histidine + tRNA(His) → Diphosphate + AMP + L-Histidyl-tRNA(His) | cytosol | 6.1.1.21 | - | -
CYSTRS: Cysteinyl-tRNA synthetase | ATP + L-Cysteine + tRNA(Cys) → Diphosphate + AMP + L-Cysteinyl-tRNA(Cys) | cytosol | 6.1.1.15, 6.1.1.16 | - | -
METTRS: Methionyl-tRNA synthetase | ATP + L-Methionine + tRNA(Met) → Diphosphate + AMP + L-Methionyl-tRNA (Met) | cytosol | 6.1.1.10 | - | -
FMETTRS: Methionyl-tRNA formyltransferase | 10-Formyltetrahydrofolate + L-Methionyl-tRNA (Met) → H+ + 5,6,7,8-Tetrahydrofolate + N-Formylmethionyl-tRNA | cytosol | 2.1.2.9 | - | -
TYRTRS: tyrosyl-tRNA synthetase | ATP + L-Tyrosine + tRNA(Tyr) → Diphosphate + AMP + L-Tyrosyl-tRNA(Tyr) | cytosol | 6.1.1.1 | - | -
VALTRS: Valyl-tRNA synthetase | ATP + L-Valine + tRNA(Val) → Diphosphate + AMP + L-Valyl-tRNA(Val) | cytosol | 6.1.1.9 | - | -
PHETRS: Phenylalanyl-tRNA synthetase | ATP + L-Phenylalanine + tRNA(Phe) ⇌ Diphosphate + AMP + L-Phenylalanyl-tRNA(Phe) | cytosol | 6.1.1.20 | - | -